A KEGG organism pathway
Organism: Microbulbifer sp. GL-2 (Prokaryotes > Bacteria > other Gammaproteobacteria > Microbulbifer)
Derived from the reference map by orthology, which does not show that the pathway is active here.

Genes
- rpoB (GL2_08720): DNA-directed RNA polymerase subunit beta [K03043; EC 2.7.7.6]
- rpoC (GL2_08710): DNA-directed RNA polymerase subunit beta' [K03046; EC 2.7.7.6]
- rpoA (GL2_08170): DNA-directed RNA polymerase subunit alpha [K03040; EC 2.7.7.6]
- rpoZ (GL2_14530): DNA-directed RNA polymerase subunit omega [K03060; EC 2.7.7.6]

This pathway is RNA polymerase - Microbulbifer sp. GL-2.
KEGG pathway micz03020
Class: Genetic Information Processing > Transcription
